Cardiolipin Biosynthesis CL(8:0/17:0/i-21:0/i-21:0) (SMP0302204, PW307847)

Organism: Mus musculus
Category: Metabolite Pathway / Metabolic
Propagated by homology from PW225883

Summary
Cardiolipin (CL) is an important component of the inner mitochondrial membrane where it constitutes about 20% of the total lipid composition. It is essential for the optimal function of numerous enzymes that are involved in mitochondrial energy metabolism (Wikipedia). Cardiolipin biosynthesis occurs mainly in the mitochondria, but there also exists an alternative synthesis route for CDP-diacylglycerol that takes place in the endoplasmic reticulum. This second route may supplement this pathway. All membrane-localized enzymes are coloured dark green in the image. First, dihydroxyacetone phosphate (or glycerone phosphate) from glycolysis is used by the cytosolic enzyme glycerol-3-phosphate dehydrogenase [NAD(+)] to synthesize sn-glycerol 3-phosphate. Second, the mitochondrial outer membrane enzyme glycerol-3-phosphate acyltransferase esterifies an acyl-group to the sn-1 position of sn-glycerol 3-phosphate to form 1-acyl-sn-glycerol 3-phosphate (lysophosphatidic acid or LPA). Third, the enzyme 1-acyl-sn-glycerol-3-phosphate acyltransferase converts LPA into phosphatidic acid (PA or 1,2-diacyl-sn-glycerol 3-phosphate) by esterifying an acyl-group to the sn-2 position of the glycerol backbone. PA is then transferred to the inner mitochondrial membrane to continue cardiolipin synthesis. Fourth, magnesium-dependent phosphatidate cytidylyltransferase catalyzes the conversion of PA into CDP-diacylglycerol. Fifth, CDP-diacylglycerol--glycerol-3-phosphate 3-phosphatidyltransferase synthesizes phosphatidylglycerophosphate (PGP). Sixth, phosphatidylglycerophosphatase and protein-tyrosine phosphatase dephosphorylates PGP to form phosphatidylglycerol (PG). Last, cardiolipin synthase catalyzes the synthesis of cardiolipin by transferring a phosphatidyl group from a second CDP-diacylglycerol to PG. It requires a divalent metal cation cofactor.

Reactions among these elements
1. Dihydroxyacetone phosphate + NADH => Glycerol 3-phosphate + NAD; catalyst: Glycerol-3-phosphate dehydrogenase [NAD(+)], cytoplasmic (Gpd1)
2. Octanoyl-CoA + Glycerol 3-phosphate => Coenzyme A + LysoPA(8:0/0:0); catalyst: Glycerol-3-phosphate acyltransferase (Gpam)
3. LysoPA(8:0/0:0) + Heptadecanoyl-CoA => Coenzyme A + PA(8:0/17:0); catalyst: 1-Acyl-sn-glycerol-3-phosphate acyltransferase epsilon

Proteins
Glycerol-3-phosphate dehydrogenase [NAD(+)], cytoplasmic (Gpd1, P13707); Glycerol-3-phosphate dehydrogenase [NAD(+)], cytoplasmic (Gpd1, Q5DTS5); 1-Acyl-sn-glycerol-3-phosphate acyltransferase epsilon (Agpat5, Q9D1E8); 1-acyl-sn-glycerol-3-phosphate acyltransferase epsilon (Agpat5, Q8CGN6); Phosphatidate cytidylyltransferase 2 (Cds2, Q99L43); Phosphatidate cytidylyltransferase 2 (Cds2, Q6NSU1); CDP-diacylglycerol--glycerol-3-phosphate 3-phosphatidyltransferase, mitochondrial (Pgs1, Q8BHF7); CDP-diacylglycerol--glycerol-3-phosphate 3-phosphatidyltransferase, mitochondrial (Pgs1, Q8R4R7); Phosphatidylglycerophosphatase and protein-tyrosine phosphatase 1 (Ptpmt1, Q66GT5); Phosphatidylglycerophosphatase and protein-tyrosine phosphatase 1 (Ptpmt1, Q9D622); Glycerol-3-phosphate acyltransferase; Cardiolipin synthase

Genes in the diagram
Gpam, Crls1

Metabolites
CDP-DG(i-21:0/i-21:0); Coenzyme A; Cytidine monophosphate; Cytidine triphosphate; Dihydroxyacetone phosphate; Glycerol 3-phosphate; Heptadecanoyl-CoA; Hydrogen Ion; LysoPA(8:0/0:0); NAD; NADH; Octanoyl-CoA; PA(8:0/17:0); PG(16:0/16:0); Phosphate; Pyrophosphate; Water

References
PMID 3027100, PMID 3755721, PMID 3015943, PMID 1721057, PMID 16682971, PMID 16141072